Pyruvate metabolism in Ligilactobacillus aviarius
Subsystem of Lactobacillus aviarius strain UMNLAv11 (Tjmoutinho/Lactobacillus), a genome-scale metabolic model of Ligilactobacillus aviarius. It holds 7 reactions and 7 genes.
The model file names no subsystems; reactions are grouped by the subsystem or pathway that their identifiers have in BiGG, VMH, KEGG or MetaCyc, so a group may be only a fragment of its pathway.

- 2 Cytochrome c3+ + D-Lactate <-> Pyruvate + 2 H+ + 2 Cytochrome c2+ in the cytosol. (R)-Lactate:ferricytochrome-c 2-oxidoreductase (EC 1.1.2.4), encoded by 1606__SBML_DOT;SBML_DOT__peg_._150 or 1606__SBML_DOT;SBML_DOT__peg_._621.
- NAD + D-Lactate <-> NADH + Pyruvate + H+ in the cytosol. (R)-Lactate:NAD+ oxidoreductase (EC 1.1.1.28), encoded by (1606__SBML_DOT;SBML_DOT__peg_._150 or 1606__SBML_DOT;SBML_DOT__peg_._621) or (1606__SBML_DOT;SBML_DOT__peg_._150 or 1606__SBML_DOT;SBML_DOT__peg_._621).
- 2 Cytochrome c3+ + L-Lactate <-> Pyruvate + 2 H+ + 2 Cytochrome c2+ in the cytosol. (S)-Lactate:ferricytochrome-c 2-oxidoreductase (EC 1.1.2.3), encoded by 1606__SBML_DOT;SBML_DOT__peg_._577.
- Oxaloacetate + H+ -> CO2 + Pyruvate in the cytosol. oxaloacetate carboxy-lyase (pyruvate-forming) (EC 1.1.1.38, 1.1.1.40, 4.1.1.112), encoded by 1606__SBML_DOT;SBML_DOT__peg_._639.
- NAD + L-Malate -> NADH + CO2 + Pyruvate in the cytosol. (S)-malate:NAD+ oxidoreductase (decarboxylating) (EC 1.1.1.38, 1.1.1.39), encoded by 1606__SBML_DOT;SBML_DOT__peg_._829.
- PPi + Acetate <-> Phosphate + Acetylphosphate in the cytosol. diphosphate:acetate phosphotransferase (EC 2.7.2.12), encoded by 1606__SBML_DOT;SBML_DOT__peg_._1279.
- NADP + L-Malate -> NADPH + CO2 + Pyruvate in the cytosol. (S)-Malate:NADP+ oxidoreductase(oxaloacetate-decarboxylating) (EC 1.1.1.40), encoded by 1606__SBML_DOT;SBML_DOT__peg_._1299.

Genes: 1606__SBML_DOT;SBML_DOT__peg_._150, 1606__SBML_DOT;SBML_DOT__peg_._621, 1606__SBML_DOT;SBML_DOT__peg_._639, 1606__SBML_DOT;SBML_DOT__peg_._577, 1606__SBML_DOT;SBML_DOT__peg_._829, 1606__SBML_DOT;SBML_DOT__peg_._1279, 1606__SBML_DOT;SBML_DOT__peg_._1299